One subsystem of 698952.3 (emmamglass/bacterialvaginosis_interactions), a genome-scale metabolic model of Gardnerella vaginalis 0288E: 18 reactions and 30 genes.
The model file names no subsystems; reactions are grouped by the subsystem or pathway that their identifiers have in BiGG, VMH, KEGG or MetaCyc, so a group may be only a fragment of its pathway.
The model names genes by KEGG entries, such as gvg:HMPREF0421_20841. These are probably homologs, not this organism's own genes.

1. ALCOHOL-DEHYDROG-RXN, EC 1.1.1.1, 1.1.1.71
   Ethanol + NAD <-> Acetaldehyde + NADH + H+  (cytosol)
   Genes: gvg:HMPREF0421_20841 or gvg:HMPREF0421_21285

2. (S)-Lactate:NAD+ oxidoreductase, EC 1.1.1.27
   L-Lactate + NAD <-> Pyruvate + NADH + H+  (cytosol)
   Genes: gvh:HMPREF9231_0845 or gvg:HMPREF0421_20527

3. pyruvate dehydrogenase E1 component alpha subunit, EC 1.2.4.1, 2.2.1.6, 4.1.1.1
   Pyruvate + TPP + H+ -> CO2 + 2-Hydroxyethyl-ThPP  (cytosol)
   Genes: gvh:HMPREF9231_0674

4. ATP:pyruvate 2-O-phosphotransferase, EC 2.7.1.40
   ADP + Phosphoenolpyruvate + H+ <-> ATP + Pyruvate  (cytosol)
   Genes: gvg:HMPREF0421_20976

5. 2-Phospho-D-glycerate 2,3-phosphomutase, EC 5.4.2.1, 5.4.2.11, 5.4.2.12
   3-Phosphoglycerate <-> 2-Phospho-D-glycerate  (cytosol)
   Genes: bths:CNY62_11350 or mib:UY43_C0001G0586 or ccz:CCALI_02366 or bcho:BcFMB_06125 or gvg:HMPREF0421_20538

6. 14-3-2-protein, EC 4.2.1.11
   2-Phospho-D-glycerate <-> H2O + Phosphoenolpyruvate  (cytosol)
   Genes: gvg:HMPREF0421_20718

7. 3-PGK, EC 2.7.2.3
   ATP + 3-Phosphoglycerate <-> 1,3-Bisphospho-D-glycerate + ADP  (cytosol)
   Genes: gvg:HMPREF0421_20767 or dsd:GD606_04755

8. 3-phosphoglyceraldehyde dehydrogenase, EC 1.2.1.12, 1.2.1.59
   NAD + Phosphate + Glyceraldehyde3-phosphate <-> NADH + H+ + 1,3-Bisphospho-D-glycerate  (cytosol)
   Genes: gvg:HMPREF0421_21168

9. Aldose 1-epimerase, EC 5.1.3.3
   D-Glucose <-> beta-D-Glucose  (cytosol)
   Genes: gvg:HMPREF0421_21170

10. Glucokinase, EC 2.7.1.1, 2.7.1.2
   ATP + beta-D-Glucose <-> ADP + H+ + beta-D-Glucose 6-phosphate  (cytosol)
   Genes: tto:Thethe_01622 or gvg:HMPREF0421_20897 or gvh:HMPREF9231_0053 or pmo:Pmob_0855 or cazo:G3A45_06055 or art:Arth_0580

11. Glucose-6-Phosphate Isomerase, EC 5.1.3.15, 5.3.1.9
   D-glucose-6-phosphate <-> beta-D-Glucose 6-phosphate  (cytosol)
   Genes: gvh:HMPREF9231_0314 or vei:Veis_4222

12. Glucose-6-Phosphate Isomerase, EC 5.3.1.9
   beta-D-Glucose 6-phosphate <-> D-fructose-6-phosphate  (cytosol)
   Genes: gvh:HMPREF9231_0314 or vei:Veis_4222

13. Alpha-D-Glucose-1-Phosphate Phosphohydrolase, EC 3.1.3.10
   H2O + Glucose-1-phosphate -> Phosphate + ALPHA-D-GLUCOSE  (cytosol)
   Genes: gvh:HMPREF9231_1023

14. ATP:alpha-D-glucose 6-phosphotransferase, EC 2.7.1.1, 2.7.1.2
   ATP + ALPHA-D-GLUCOSE <-> 6-O-phosphonato-alpha-D-glucopyranose + ADP + H+  (cytosol)
   Genes: tto:Thethe_01622 or gvg:HMPREF0421_20897 or gvh:HMPREF9231_0053 or pmo:Pmob_0855 or cazo:G3A45_06055 or art:Arth_0580

15. RXN-6182, EC 5.3.1.9
   6-O-phosphonato-alpha-D-glucopyranose <-> 6-O-phosphonato-beta-D-fructofuranose  (cytosol)
   Genes: gvh:HMPREF9231_0314 or vei:Veis_4222

16. Phosphoglucomutase, EC 5.4.2.2, 5.4.2.5
   Glucose-1-phosphate <-> D-glucose-6-phosphate  (cytosol)
   Genes: stur:STURON_00823 or gvh:HMPREF9231_1168

17. 1,6-Diphosphofructose aldolase, EC 4.1.2.13
   1,6-di-O-phosphonato-beta-D-fructofuranose <-> Glycerone-phosphate + Glyceraldehyde3-phosphate  (cytosol)
   Genes: gvh:HMPREF9231_1338

18. Triosephosphate Isomerase, EC 5.3.1.1
   Glyceraldehyde3-phosphate <-> Glycerone-phosphate  (cytosol)
   Genes: tgy:X802_05030 or gvg:HMPREF0421_20768

Genes: gvg:HMPREF0421_20841, gvg:HMPREF0421_21285, gvh:HMPREF9231_0845, gvg:HMPREF0421_20527, bths:CNY62_11350, mib:UY43_C0001G0586, ccz:CCALI_02366, bcho:BcFMB_06125, gvg:HMPREF0421_20538, tto:Thethe_01622, gvg:HMPREF0421_20897, gvh:HMPREF9231_0053, pmo:Pmob_0855, cazo:G3A45_06055, art:Arth_0580, gvg:HMPREF0421_20767, dsd:GD606_04755, gvh:HMPREF9231_0674, gvg:HMPREF0421_21170, gvh:HMPREF9231_1023, gvh:HMPREF9231_0314, vei:Veis_4222, tgy:X802_05030, gvg:HMPREF0421_20768, stur:STURON_00823, gvh:HMPREF9231_1168, gvg:HMPREF0421_20718, gvg:HMPREF0421_21168, gvh:HMPREF9231_1338, gvg:HMPREF0421_20976

Subsystem: Glycolysis / Gluconeogenesis